Pathway: Bacterial secretion system - Lactobacillus helveticus H10
KEGG pathway lhl03070
Organism: Lactobacillus helveticus H10 (Prokaryotes > Bacteria > Bacilli > Lactobacillus)
Projected from a reference pathway through KEGG orthologs, so not all of it need apply to this organism.
Class: Environmental Information Processing > Membrane transport

Genes:
  secA (LBHH_1440): Protein translocase subunit secA [K03070; EC 7.4.2.8]
  secE (LBHH_0338): preprotein translocase subunit SecE [K03073]
  secG (LBHH_0425): preprotein translocase subunit SecG [K03075]
  secY (LBHH_0298): preprotein translocase subunit SecY [K03076]
  LBHH_0788: Signal recognition protein Ffh [K03106; EC 3.6.5.4]
  LBHH_0782: fused signal recognition particle receptor [K03110]
  LBHH_0392: preprotein translocase subunit YajC [K03210]
  LBHH_2032: Preprotein translocase subunit YidC [K03217]
